Vitamin B6 metabolism in Megamonas hypermegale ART12/1
Subsystem of Path2Models BMID000000142350, a genome-scale metabolic model of Megamonas hypermegale ART12/1. It holds 9 reactions and 6 genes.
The model assigns no subsystems; reactions are grouped by the KEGG pathway of their KEGG reaction, so a group may be only a fragment of its pathway. Arrows are two-way because the pipeline did not curate directions.

1. ATP:pyridoxal 5'-phosphotransferase, EC 2.7.1.35
   H(+) + pyridoxamine 5'-phosphate(1-) + ADP <=> ATP + pyridoxaminium(1+)  (intracellular)
   Genes: MHY_08200

2. pyridoxamine-5'-phosphate phosphohydrolase, EC 3.1.3.74
   H2O + pyridoxamine 5'-phosphate(1-) <=> pyridoxaminium(1+) + phosphate  (intracellular)
   Genes: MHY_08200

3. ATP:pyridoxine 5'-phosphotransferase, EC 2.7.1.-, 2.7.1.35
   H(+) + pyridoxine 5'-phosphate(2-) + ADP <=> ATP + pyridoxine  (intracellular)
   Genes: MHY_08200

4. pyridoxine-5'-phosphate phosphohydrolase, EC 3.1.3.74
   H2O + pyridoxine 5'-phosphate(2-) <=> pyridoxine + phosphate  (intracellular)
   Genes: MHY_08200

5. O-Phospho-4-hydroxy-L-threonine phospho-lyase (adding water), EC 4.2.3.1
   H2O + 4-(phosphonooxy)-L-threonine <=> 4-hydroxy-L-threonine + phosphate  (intracellular)
   Genes: MHY_10340 or MHY_22140

6. O-Phospho-4-hydroxy-L-threonine:2-oxoglutarate aminotransferase, EC 2.6.1.52
   2-oxoglutarate + 4-(phosphonooxy)-L-threonine <=> (R)-3-hydroxy-2-oxo-4-(phosphonatoooxy)butanoate + L-glutamate  (intracellular)
   Genes: MHY_27920

7. Pyridoxal 5-phosphate synthase, EC 4.3.3.6
   H(+) + pyridoxal 5'-phosphate + 3 H2O + L-glutamate + phosphate <=> D-ribulose 5-phosphate(2-) + L-glutamine zwitterion + D-glyceraldehyde 3-phosphate  (intracellular)
   Genes: MHY_03570 or MHY_03560

8. ATP:pyridoxal 5'-phosphotransferase, EC 2.7.1.35
   H(+) + pyridoxal 5'-phosphate + ADP <=> ATP + pyridoxal  (intracellular)
   Genes: MHY_08200

9. pyridoxal-5'-phosphate phosphohydrolase, EC 3.1.3.74
   pyridoxal + phosphate <=> pyridoxal 5'-phosphate + H2O  (intracellular)
   Genes: MHY_08200